Path2Models BMID000000141721: Arginine and proline metabolism
Organism: Thermoanaerobacter sp. (strain X513)
42 reactions and 65 genes.
The model assigns no subsystems; reactions are grouped by the KEGG pathway of their KEGG reaction, so a group may be only a fragment of its pathway. Arrows are two-way because the pipeline did not curate directions.

reaction | equation | compartment | EC | gene rule | PMID
MNXR32767_i: L-Glutamate:ammonia ligase (ADP-forming) | H(+) + L-glutamine zwitterion + ADP + phosphate ⇌ NH4(+) + ATP + L-glutamate | intracellular | 6.3.1.2 | Thet_0608 or Thet_0757 or MetaCyc_GHR1_635_MONOMER or MetaCyc_GHR1_786_MONOMER | -
MNXR32818_i: L-glutamate:NAD+ oxidoreductase (deaminating) | H2O + NAD(+) + L-glutamate ⇌ H(+) + NADH(2-) + NH4(+) + 2-oxoglutarate | intracellular | 1.4.1.2, 1.4.1.3, 1.4.1.4 | Thet_1311 or Thet_0554 or Thet_1279 or Thet_2274 | -
MNXR30610_i: N2-Acetyl-L-ornithine:2-oxoglutarate aminotransferase | 2-oxoglutarate + N(2)-acetyl-L-ornithine zwitterion ⇌ 2-acetamido-5-oxopentanoate + L-glutamate | intracellular | 2.6.1.11 | Thet_2265 or MetaCyc_GHR1_2165_MONOMER or MetaCyc_GHR1_2337_MONOMER | -
MNXR571_i: N-acetyl-L-glutamate-5-semialdehyde:NADP+ 5-oxidoreductase (phosphrylating) | H(+) + N-acetyl-L-gamma-glutamyl phosphate(3-) + NADPH ⇌ 2-acetamido-5-oxopentanoate + NADP(+) + phosphate | intracellular | 1.2.1.38 | Thet_2268 or MetaCyc_GHR1_2340_MONOMER | -
MNXR55820_i: L-Proline:NADP+ 5-oxidoreductase | 2 H(+) + (S)-1-pyrroline-5-carboxylate + NADPH ⇌ L-proline + NADP(+) | intracellular | 1.5.1.2 | Thet_1285 or MetaCyc_GHR1_1328_MONOMER | -
MNXR3012_i: trans-4-Hydroxy-L-proline:NADP+ 5-oxidoreductase | H(+) + H(+) + NADPH + 1-pyrroline-3-hydroxy-5-carboxylate ⇌ NADP(+) + trans-4-hydroxy-L-proline zwitterion | intracellular | 1.5.1.12, 1.5.1.2 | Thet_1285 | -
MNXR3011_i: trans-4-Hydroxy-L-proline:NAD+ 5-oxidoreductase | H(+) + H(+) + NADH(2-) + 1-pyrroline-3-hydroxy-5-carboxylate ⇌ NAD(+) + trans-4-hydroxy-L-proline zwitterion | intracellular | 1.5.1.12, 1.5.1.2 | Thet_1285 | -
MNXR59472_i: trans-4-Hydroxy-L-proline:(acceptor) oxidoreductase | H(+) + FADH2 + 1-pyrroline-3-hydroxy-5-carboxylate ⇌ trans-4-hydroxy-L-proline zwitterion + FAD | intracellular | 1.5.-.-, 1.5.1.12, 1.5.99.8 | Thet_1285 | -
MNXR4062_i: L-Proline:NAD+ 5-oxidoreductase | H(+) + H(+) + NADH(2-) + (S)-1-pyrroline-5-carboxylate ⇌ L-proline + NAD(+) | intracellular | 1.5.1.2, 1.5.99.8 | Thet_1285 | -
MNXR3689_i: N4-Acetylaminobutanal:NAD+ oxidoreductase | 2 H(+) + NADH(2-) + 4-acetamidobutanoate ⇌ 4-acetamidobutanal + H2O + NAD(+) | intracellular | 1.2.1.3 | MetaCyc_GHR1_1034_MONOMER or MetaCyc_GHR1_1060_MONOMER | -
MNXR4831_i: N-succinyl-L-glutamate 5-semialdehyde:NAD+ oxidoreductase | 2 H(+) + NADH(2-) + N-(3-carboxylatopropanoyl)-L-glutamate(3-) ⇌ N-succinyl-L-glutamic 5-semialdehyde(2-) + H2O + NAD(+) | intracellular | 1.2.1.71 | MetaCyc_GHR1_1034_MONOMER or MetaCyc_GHR1_1060_MONOMER | -
MNXR56693_i: L-proline:(acceptor) oxidoreductase | H(+) + AH2 + (S)-1-pyrroline-5-carboxylate ⇌ L-proline + an oxidized electron acceptor | intracellular | 1.5.99.8 | Thet_1285 | -
MNXR2454_i: L-glutamate-5-semialdehyde:NADP+ 5-oxidoreductase (phosphorylating) | H(+) + L-gamma-glutamyl phosphate(2-) + NADPH ⇌ L-glutamic 5-semialdehyde zwitterion + NADP(+) + phosphate | intracellular | 1.2.1.41 | Thet_1383 or MetaCyc_GHR1_1426_MONOMER | -
MNXR2453_i: R03314 | H(+) + H2O + (S)-1-pyrroline-5-carboxylate ⇌ L-glutamic 5-semialdehyde zwitterion | intracellular | - | - | -
MNXR7577_i: L-Arginine,NADPH:oxygen oxidoreductase (nitric-oxide-forming) | 4 H2O + 2 L-citrulline zwitterion + 2 nitric oxide + 3 NADP(+) ⇌ H(+) + 4 dioxygen + 3 NADPH + 2 L-argininium(1+) | intracellular | 1.14.13.165, 1.14.13.39 | Thet_0093 or Thet_0533 or MetaCyc_GHR1_1534_MONOMER | -
MNXR782_i: 2-(Nomega-L-arginino)succinate arginine-lyase (fumarate-forming) | L-argininium(1+) + fumarate(2-) ⇌ (N(omega)-L-arginino)succinate(1-) | intracellular | 4.3.2.1 | Thet_2261 or MetaCyc_GHR1_2333_MONOMER | -
MNXR783_i: L-Citrulline:L-aspartate ligase (AMP-forming) | H(+) + diphosphate(3-) + AMP + (N(omega)-L-arginino)succinate(1-) ⇌ L-citrulline zwitterion + ATP + L-aspartate(1-) | intracellular | 6.3.4.5 | Thet_2262 or MetaCyc_GHR1_2334_MONOMER | -
MNXR3940_i: Carbamoyl-phosphate:L-ornithine carbamoyltransferase | H(+) + L-citrulline zwitterion + phosphate ⇌ L-ornithinium(1+) + carbamoyl phosphate(2-) | intracellular | 2.1.3.3 | Thet_0534 or MetaCyc_GHR1_551_MONOMER | -
MNXR33559_i: N2-Acetyl-L-ornithine:L-glutamate N-acetyltransferase | L-ornithinium(1+) + N-acetyl-L-glutamate(2-) ⇌ N(2)-acetyl-L-ornithine zwitterion + L-glutamate | intracellular | 2.3.1.35 | Thet_2267 or MetaCyc_GHR1_2339_MONOMER | -
MNXR437_i: N2-Acetyl-L-ornithine amidohydrolase | H2O + N(2)-acetyl-L-ornithine zwitterion ⇌ L-ornithinium(1+) + acetate | intracellular | 3.5.1.14, 3.5.1.16 | Thet_2267 or MetaCyc_GHR1_2123_MONOMER | -
MNXR30582_i: acetyl-CoA:L-glutamate N-acetyltransferase | H(+) + CoA + N-acetyl-L-glutamate(2-) ⇌ acetyl-CoA(4-) + L-glutamate | intracellular | 2.1.4.1, 2.3.1.1 | Thet_2267 or MetaCyc_GHR1_2339_MONOMER | -
MNXR59766_i: L-erythro-4-hydroxyglutamate:2-oxoglutarate aminotransferase | 2-oxoglutarate + 4-hydroxy-L-glutamate(1-) ⇌ L-glutamate + D-4-hydroxy-2-oxoglutarate | intracellular | 2.6.1.1, 2.6.1.23 | Thet_1279 | -
MNXR56317_i: D-4-Hydroxy-2-oxoglutarate glyoxylate-lyase | pyruvate + glyoxylate ⇌ D-4-hydroxy-2-oxoglutarate | intracellular | 4.1.1.3, 4.1.2.14, 4.1.3.16 | Thet_1086 or Thet_1320 or Thet_0165 or Thet_0173 | -
MNXR59767_i: D-Aspartate:2-oxoglutarate aminotransferase | 4-hydroxy-L-glutamate(1-) + oxaloacetate ⇌ D-4-hydroxy-2-oxoglutarate + D-aspartate(1-) | intracellular | 2.6.1.21 | Thet_1279 | -
MNXR32778_i: ATP:L-glutamate 5-phosphotransferase | ATP + L-glutamate ⇌ L-gamma-glutamyl phosphate(2-) + ADP | intracellular | 2.7.2.11 | Thet_1384 or MetaCyc_GHR1_1427_MONOMER | -
MNXR32288_i: putrescine:2-oxoglutarate aminotransferase | putrescine + 2-oxoglutarate ⇌ 4-ammoniobutanal + L-glutamate | intracellular | 2.6.1.29, 2.6.1.82 | Thet_2097 | -
MNXR32746_i: L-Glutamine amidohydrolase | H2O + L-glutamine zwitterion ⇌ NH4(+) + L-glutamate | intracellular | 1.4.1.13, 1.4.7.1, 3.5.1.2, 3.5.1.38, 4.3.3.6, 6.3.5.4, 6.3.5.5 | Thet_0608 or Thet_0757 or MetaCyc_GHR1_571_MONOMER or MetaCyc_GHR1_572_MONOMER or MetaCyc_GHR1_859_MONOMER or MetaCyc_GHR1_1616_MONOMER or MetaCyc_GHR1_2335_MONOMER or MetaCyc_GHR1_2336_MONOMER or MetaCyc_GHR1_2346_MONOMER or MetaCyc_GHR1_526_MONOMER or MetaCyc_GHR1_641_MONOMER | -
MNXR33333_i: L-Glutamate:NADP+ oxidoreductase (deaminating) | H2O + NADP(+) + L-glutamate ⇌ H(+) + NH4(+) + 2-oxoglutarate + NADPH | intracellular | 1.4.1.13, 1.4.1.2, 1.4.1.3, 1.4.1.4 | Thet_0554 or Thet_1279 or Thet_1311 or Thet_2274 or MetaCyc_GHR1_571_MONOMER or MetaCyc_GHR1_2346_MONOMER or MetaCyc_GHR1_641_MONOMER | -
MNXR3851_i: N2-(D-1,3-dicarboxypropyl)-L-arginine:NADP+ oxidoreductase (L-arginine-forming) | H2O + D-nopalinate(1-) + NADP(+) ⇌ H(+) + 2-oxoglutarate + NADPH + L-argininium(1+) | intracellular | 1.5.1.19 | MetaCyc_GHR1_857_MONOMER | -
MNXR777_i: L-Arginine iminohydrolase | H2O + L-argininium(1+) ⇌ NH4(+) + L-citrulline zwitterion | intracellular | 3.5.3.15, 3.5.3.6 | Thet_0093 or Thet_0533 or MetaCyc_GHR1_107_MONOMER or MetaCyc_GHR1_550_MONOMER | -
MNXR55775_i: N-(omega)-Hydroxyarginine,NADPH:oxygen oxidoreductase (nitric-oxide-forming) | H(+) + 2 H2O + 2 L-citrulline zwitterion + 2 nitric oxide + NADP(+) ⇌ 2 H(+) + 2 N(omega)-hydroxyarginine + 2 dioxygen + NADPH | intracellular | 1.14.13.165, 1.14.13.39 | MetaCyc_GHR1_1534_MONOMER | -
MNXR55774_i: L-Arginine,NADPH:oxygen oxidoreductase (N-(omega)-hydroxyarginine-forming) | H(+) + dioxygen + NADPH + L-argininium(1+) ⇌ H(+) + N(omega)-hydroxyarginine + H2O + NADP(+) | intracellular | 1.14.13.165, 1.14.13.39 | MetaCyc_GHR1_1534_MONOMER | -
MNXR1064_i: ATP:carbamate phosphotransferase | 2 H(+) + carbamoyl phosphate(2-) + ADP ⇌ CO(2) + NH4(+) + ATP | intracellular | 2.7.2.2 | Thet_0535 or MetaCyc_GHR1_552_MONOMER | -
MNXR484_i: S-adenosyl-L-methionine carboxy-lyase [(5-deoxy-5-adenosyl)(3-aminopropyl)methylsulfonium-forming] | H(+) + S-adenosyl-L-methionine ⇌ CO(2) + S-adenosylmethioninaminium | intracellular | 4.1.1.50 | Thet_1292 or MetaCyc_GHR1_1335_MONOMER | -
MNXR4892_i: S-adenosylmethioninamine:putrescine 3-aminopropyltransferase | H(+) + spermidine(3+) + 5'-S-methyl-5'-thioadenosine ⇌ putrescine + S-adenosylmethioninaminium | intracellular | 2.5.1.16 | Thet_1322 or MetaCyc_GHR1_1365_MONOMER | -
MNXR4895_i: S-adenosylmethioninamine:spermidine 3-aminopropyltransferase | H(+) + 5'-S-methyl-5'-thioadenosine + spermine(4+) ⇌ spermidine(3+) + S-adenosylmethioninaminium | intracellular | 2.5.1.16, 2.5.1.22 | Thet_1322 | -
MNXR558_i: Agmatine amidinohydrolase | H2O + agmatinium(2+) ⇌ urea + putrescine | intracellular | 3.5.3.11 | Thet_1321 or MetaCyc_GHR1_1364_MONOMER | -
MNXR6370_i: Carbon-dioxide:ammonia ligase (ADP-forming,carbamate-phosphorylating) | 3 H(+) + carbamoyl phosphate(2-) + 2 ADP + phosphate ⇌ CO(2) + NH4(+) + H2O + 2 ATP | intracellular | 6.3.4.16 | Thet_0535 or MetaCyc_GHR1_2335_MONOMER or MetaCyc_GHR1_2336_MONOMER | -
MNXR681_i: urea-1-carboxylate amidohydrolase | 3 H(+) + urea-1-carboxylate + H2O ⇌ 2 CO(2) + 2 NH4(+) | intracellular | 3.5.1.54 | MetaCyc_GHR1_1348_MONOMER | -
MNXR778_i: L-arginine carboxy-lyase (agmatine-forming) | H(+) + L-argininium(1+) ⇌ CO(2) + agmatinium(2+) | intracellular | 4.1.1.19 | MetaCyc_GHR1_1510_MONOMER | -
MNXR55041_i: 4-Guanidinobutanamide amidohydrolase | H2O + 4-guanidiniumylbutanamide(1+) ⇌ 4-guanidinobutanoic acid zwitterion + NH4(+) | intracellular | 3.5.1.4 | Thet_1809 or MetaCyc_GHR1_229_MONOMER or MetaCyc_GHR1_611_MONOMER | -
MNXR382_i: ATP:N-acetyl-L-glutamate 5-phosphotransferase | ATP + N-acetyl-L-glutamate(2-) ⇌ N-acetyl-L-gamma-glutamyl phosphate(3-) + ADP | intracellular | 2.7.2.8 | Thet_2266 or MetaCyc_GHR1_2338_MONOMER | -